Pyrimidine metabolism in an organism or community that the file does not name
Subsystem of lane122s000545_shovill (franciscozorrilla/soil_auxo), a genome-scale metabolic model of an organism or community that the file does not name. It holds 4 reactions and 3 genes.
The model file names no subsystems; reactions are grouped by the subsystem or pathway that their identifiers have in BiGG, VMH, KEGG or MetaCyc, so a group may be only a fragment of its pathway.

- DCMP + H2O + H+ → DUMP + Ammonium in the cytosol. DCMP deaminase (EC 3.5.4.12), encoded by contig00001_615.
- Cytosine + Alpha-D-Ribose 1-phosphate ⇌ Cytidine + Phosphate in the cytosol. Pyrimidine-nucleoside phosphorylase (cytosine) (EC 2.4.2.2), encoded by contig00002_854.
- Cytidine + ITP → CMP + H+ + IDP in the cytosol. ITP:cytidine 5'-phosphotransferase (EC 2.7.1.48), encoded by contig00001_434.
- ITP + Uridine → H+ + IDP + UMP in the cytosol. Uridine kinase (ITP:Uridine) (EC 2.7.1.48), encoded by contig00001_434.